One subsystem of PlantCoreMetabolism v1.3.0 (sshameer/Sorghum), a genome-scale metabolic model of Zea mays: 7 reactions and 44 genes.

- NADPH + H+ + 2 CPD-318 => NADP + 2 L-Ascorbate in the plastid. RXN-3522:NIL (EC 1.6.5.4), encoded by Zm00001d049954.
- HYDROGEN-PEROXIDE + 2 L-Ascorbate => 2 H2O + 2 CPD-318 in the plastid. RXN-3521:NIL (EC 1.11.1.11), encoded by Zm00001d002426 or Zm00001d053223 or Zm00001d016802 or Zm00001d054096 or Zm00001d028709 or Zm00001d003643 or Zm00001d023582 or Zm00001d019237 or Zm00001d019081 or Zm00001d031494 or Zm00001d041939 or Zm00001d006056 or Zm00001d030685 or Zm00001d008414 or Zm00001d024253 or Zm00001d007569 or Zm00001d020786 or Zm00001d025047 or Zm00001d007234 or Zm00001d022383 or Zm00001d047757 or Zm00001d051769.
- 2 CPD-318 => L-Ascorbate + L-DEHYDRO-ASCORBATE in the plastid. RXN-3523:NIL, no gene assigned.
- 2 GSH + L-DEHYDRO-ASCORBATE => 0.09 OXIDIZED-GLUTATHIONE + 0.91 OXIDIZED-GLUTATHIONE + 0.09 H+ + L-Ascorbate in the plastid. 1.8.5.1-RXN:Glutathione dehydrogenase (ascorbate), encoded by Zm00001d044606 or Zm00001d039468 or Zm00001d011034 or Zm00001d048720 or Zm00001d011035 or Zm00001d011670 or Zm00001d005094 or Zm00001d023870 or Zm00001d037240 or Zm00001d048719 or Zm00001d023873 or Zm00001d047398 or Zm00001d008843 or Zm00001d037757 or Zm00001d035595.
- 0.91 OXIDIZED-GLUTATHIONE + 0.09 OXIDIZED-GLUTATHIONE + NADPH + 1.09 H+ => NADP + 2 GSH in the plastid. GLUTATHIONE-REDUCT-NADPH-RXN:Glutathione reductase (NADPH) (EC 1.8.1.7), encoded by Zm00001d027769 or Zm00001d016478 or Zm00001d018454 or Zm00001d023872 or Zm00001d006437 or Zm00001d025657.
- 2 GSH + L-DEHYDRO-ASCORBATE => L-Ascorbate + 0.09 OXIDIZED-GLUTATHIONE + 0.09 H+ + 0.91 OXIDIZED-GLUTATHIONE in the mitochondrion. 1.8.5.1-RXN:Glutathione dehydrogenase (ascorbate), encoded by Zm00001d044606 or Zm00001d039468 or Zm00001d011034 or Zm00001d048720 or Zm00001d011035 or Zm00001d011670 or Zm00001d005094 or Zm00001d023870 or Zm00001d037240 or Zm00001d048719 or Zm00001d023873 or Zm00001d047398 or Zm00001d008843 or Zm00001d037757 or Zm00001d035595.
- NADPH + 0.09 OXIDIZED-GLUTATHIONE + 1.09 H+ + 0.91 OXIDIZED-GLUTATHIONE => 2 GSH + NADP in the mitochondrion. GLUTATHIONE-REDUCT-NADPH-RXN:Glutathione reductase (NADPH) (EC 1.8.1.7), encoded by Zm00001d027769 or Zm00001d016478 or Zm00001d018454 or Zm00001d023872 or Zm00001d006437 or Zm00001d025657.

Genes: Zm00001d049954, Zm00001d044606, Zm00001d039468, Zm00001d011034, Zm00001d048720, Zm00001d011035, Zm00001d011670, Zm00001d005094, Zm00001d023870, Zm00001d037240, Zm00001d048719, Zm00001d023873, Zm00001d047398, Zm00001d008843, Zm00001d037757, Zm00001d035595, Zm00001d027769, Zm00001d016478, Zm00001d018454, Zm00001d023872, Zm00001d006437, Zm00001d025657, Zm00001d002426, Zm00001d053223, Zm00001d016802, Zm00001d054096, Zm00001d028709, Zm00001d003643, Zm00001d023582, Zm00001d019237, Zm00001d019081, Zm00001d031494, Zm00001d041939, Zm00001d006056, Zm00001d030685, Zm00001d008414, Zm00001d024253, Zm00001d007569, Zm00001d020786, Zm00001d025047, Zm00001d007234, Zm00001d022383, Zm00001d047757, Zm00001d051769

Subsystem: ascorbateglutathionecycle